Valine, leucine and isoleucine biosynthesis in Roseburia intestinalis
Subsystem of 166486.0 (lanl/friendlyNets), a genome-scale metabolic model of Roseburia intestinalis. It holds 10 reactions and 12 genes.
The model file names no subsystems; reactions are grouped by the subsystem or pathway that their identifiers have in BiGG, VMH, KEGG or MetaCyc, so a group may be only a fragment of its pathway.

reaction | equation | compartment | EC | gene rule | PMID
acetyl-CoA:3-methyl-2-oxobutanoate C-acetyltransferase (thioester-hydrolysing, carboxymethyl-forming) | H2O + Acetyl-CoA + 3-Methyl-2-oxobutanoate -> 2-Isopropylmalate + CoA + H+ | cytosol | 2.3.3.13, 4.1.3.12 | UQT29795.1 or UQT30914.1 | -
2-Isopropylmalate hydro-lyase | 2-Isopropylmalate <-> H2O + 2-Isopropylmaleate | cytosol | 4.2.1.33 | UQT32272.1 or (UQT32272.1 and UQT32271.1) or UQT32271.1 | -
3-Isopropylmalate hydro-lyase | 3-Isopropylmalate <-> 2-Isopropylmaleate + H2O | cytosol | 4.2.1.33 | UQT32272.1 or (UQT32272.1 and UQT32271.1) or UQT32271.1 | -
(R)-2,3-Dihydroxy-3-methylpentanoate:NADP+ oxidoreductase (isomerizing) | 2,3-Dihydroxy-3-methylvalerate + NADP <-> (R)-3-Hydroxy-3-methyl-2-oxopentanoate + NADPH + H+ | cytosol | 1.1.1.86 | UQT32267.1 | -
3-Isopropylmalate:NAD+ oxidoreductase | NAD + 3-Isopropylmalate <-> 2-isopropyl-3-oxosuccinate + NADH + H+ | cytosol | 1.1.1.85 | UQT29437.1 | -
2-Oxo-4-methyl-3-carboxypentanoate decarboxylation | H+ + 2-isopropyl-3-oxosuccinate -> CO2 + 4MOP | cytosol | - | - | -
(R)-2,3-Dihydroxy-3-methylpentanoate hydro-lyase | 2,3-Dihydroxy-3-methylvalerate -> H2O + 3MOP | cytosol | 4.2.1.9 | UQT30252.1 or UQT29436.1 | -
(2R,3S)-3-methylmalate:NAD+ oxidoreductase | NADH + CO2 + 2-Oxobutyrate <-> D-erythro-3-Methylmalate + NAD | cytosol | 1.1.1.85 | UQT29437.1 | -
(R)-2,3-Dihydroxy-3-methylbutanoate:NADP+ oxidoreductase (isomerizing) | NADP + 2,3-Dihydroxy-isovalerate <-> 2-Oxo-3-hydroxyisovalerate + NADPH + H+ | cytosol | 1.1.1.86 | UQT32267.1 | -
pyruvate:2-oxobutanoate acetaldehydetransferase (decarboxylating) | Pyruvate + H+ + 2-Oxobutyrate -> 2-Aceto-2-hydroxybutanoate + CO2 | cytosol | 2.2.1.6 | UQT31556.1 or UQT32266.1 or UQT31555.1 or UQT29435.1 | -